Path2Models BMID000000141651: Streptomycin biosynthesis
Organism: Wigglesworthia glossinidia endosymbiont of Glossina morsitans morsitans (Yale colony)
3 reactions and 3 genes.
The model assigns no subsystems; reactions are grouped by the KEGG pathway of their KEGG reaction, so a group may be only a fragment of its pathway. Arrows are two-way because the pipeline did not curate directions.

reaction | equation | compartment | EC | gene rule | PMID
MNXR53829_i: alpha-D-Glucose 1-phosphate 1,6-phosphomutase | beta-D-glucose 6-phosphate(2-) <-> alpha-D-glucose 1-phosphate(2-) | intracellular | 5.4.2.2, 5.4.2.5 | WIGMOR_0337 | -
MNXR60386_i: 1D-myo-inositol-3-phosphate lyase (isomerizing) | beta-D-glucose 6-phosphate(2-) <-> 1D-myo-inositol 3-phosphate(2-) | intracellular | 5.5.1.4 | - | -
MNXR3546_i: 1D-myo-Inositol 3-phosphate phosphohydrolase | H2O + 1D-myo-inositol 3-phosphate(2-) <-> myo-inositol + phosphate | intracellular | 3.1.3.25 | WIGMOR_0493 or MetaCyc_GJU3_494_MONOMER | -

Genes: WIGMOR_0493, MetaCyc_GJU3_494_MONOMER, WIGMOR_0337